Treponema_pallidum_subsp._pallidum_str._Nichols_SEED_model (yw595/SEED): One carbon pool by folate
Organism: Treponema pallidum subsp. pallidum str. Nichols
4 reactions and 1 gene.
The model file names no subsystems; reactions are grouped by the subsystem or pathway that their identifiers have in BiGG, VMH, KEGG or MetaCyc, so a group may be only a fragment of its pathway.

reaction | equation | compartment | EC | gene rule | PMID
rxn00686: 5,6,7,8-Tetrahydrofolate:NADP+ oxidoreductase | NADP + Tetrahydrofolate <-> NADPH + H+ + Dihydrofolate | cytosol | 1.5.1.3 | GAPFILLING | -
rxn01602: Dihydrofolate:NADP+ oxidoreductase | NADP + Dihydrofolate <-> NADPH + H+ + Folate | cytosol | 1.5.1.3 | GAPFILLING | -
rxn00690: Formate:tetrahydrofolate ligase (ADP-forming) | ATP + Formate + Tetrahydrofolate <-> ADP + Phosphate + 10-Formyltetrahydrofolate | cytosol | 3.5.4.9 | GAPFILLING | -
rxn04954: 5-methyltetrahydrofolate:NAD+ oxidoreductase | NAD + 5-Methyltetrahydrofolate <-> NADH + H+ + 5-10-Methylenetetrahydrofolate | cytosol | 1.5.1.20 | GAPFILLING | -